Organism: Mus musculus
Category: Metabolic

Description
A triglyceride (TG, triacylglycerol, TAG, or triacylglyceride) is an ester derived from glycerol and three fatty acids. Triglycerides are the main constituents of body fat in humans and other animals, as well as vegetable fat. They are also present in the blood to enable the bidirectional transference of adipose fat and blood glucose from the liver, and are a major component of human skin oils (Wikipedia). De novo biosynthesis of triglycerides is also known as the phosphatidic acid pathway, and it is mainly associated with the liver and adipose tissue. All membrane-localized enzymes are coloured dark green in the image. First, dihydroxyacetone phosphate (or glycerone phosphate) from glycolysis is used by the cytosolic enzyme glycerol-3-phosphate dehydrogenase [NAD(+)] to synthesize sn-glycerol 3-phosphate. Second, the mitochondrial outer membrane enzyme glycerol-3-phosphate acyltransferase esterifies an acyl-group to the sn-1 position of sn-glycerol 3-phosphate to form 1-acyl-sn-glycerol 3-phosphate (lysophosphatidic acid or LPA). The next three steps are localized to the endoplasmic reticulum membrane. The enzyme 1-acyl-sn-glycerol-3-phosphate acyltransferase converts LPA into phosphatidic acid (1,2-diacyl-sn-glycerol 3-phosphate) by esterifying an acyl-group to the sn-2 position of the glycerol backbone. Next, magnesium-dependent phosphatidate phosphatase catalyzes the conversion of phosphatidic acid into diacylglycerol. Last, the enzyme diacylglycerol O-acyltransferase synthesizes triacylglycerol from diacylglycerol and a fatty acyl-CoA.

Reactions
1. NADH + Dihydroxyacetone phosphate + Hydrogen Ion => NAD + Glycerol 3-phosphate; enzyme: Glycerol-3-phosphate dehydrogenase [NAD(+)], cytoplasmic (Gpd1)
2. Isodocosanoyl-CoA + Glycerol 3-phosphate => Coenzyme A + LPA(i-22:0/0:0); enzyme: Glycerol-3-phosphate acyltransferase 1, mitochondrial (Gpam)
3. Transport: LPA(i-22:0/0:0) [Mitochondrial Outer Membrane] => LPA(i-22:0/0:0) [Endoplasmic Reticulum Membrane]
4. LPA(i-22:0/0:0) + Pentadecanoyl-CoA => Coenzyme A + PA(i-22:0/15:0); enzyme: 1-acyl-sn-glycerol-3-phosphate acyltransferase beta (Agpat2)
5. Water + PA(i-22:0/15:0) => DG(i-22:0/15:0/0:0) + Phosphate; enzyme: Phosphatidate phosphatase LPIN1 (Lpin1)
6. DG(i-22:0/15:0/0:0) + Isotridecanoyl-CoA => Coenzyme A + TG(i-22:0/15:0/i-13:0); enzyme: Diacylglycerol O-acyltransferase 1 (Dgat1)

Linked pathways
Glycolysis via Dihydroxyacetone phosphate

Proteins
Diacylglycerol O-acyltransferase 1 (Dgat1, Q9Z2A7); Glycerol-3-phosphate acyltransferase 1, mitochondrial (Gpam, Q61586); Phosphatidate phosphatase LPIN1 (Lpin1, Q91ZP3); 1-acyl-sn-glycerol-3-phosphate acyltransferase beta (Agpat2, Q8K3K7); Glycerol-3-phosphate dehydrogenase [NAD(+)], cytoplasmic (Gpd1, P13707)

Metabolites
Coenzyme A; DG(i-22:0/15:0/0:0); Dihydroxyacetone phosphate; Glycerol 3-phosphate; Hydrogen Ion; Isodocosanoyl-CoA; Isotridecanoyl-CoA; LPA(i-22:0/0:0); NAD; NADH; PA(i-22:0/15:0); Pentadecanoyl-CoA; Phosphate; TG(i-22:0/15:0/i-13:0); Water

Pathway: De Novo Triacylglycerol Biosynthesis TG(i-22:0/15:0/i-13:0) (SMP0104239, PW105279)